One subsystem of 1496.5990.PATRIC.KEGGprot.bhi (csbl/cdifficile_diet_interactions), a genome-scale metabolic model of an organism or community that the file does not name: 28 reactions and 61 genes.
The model file names no subsystems; reactions are grouped by the subsystem or pathway that their identifiers have in BiGG, VMH, KEGG or MetaCyc, so a group may be only a fragment of its pathway.
Gene identifiers with a prefix, such as cdf:CD630_01170, appear to be sequence matches in KEGG and can belong to other species.

reaction | equation | compartment | EC | gene rule | PMID
pyruvate synthase | 2 Oxidizedferredoxin + CoA + Pyruvate <=> CO2 + 2 Reducedferredoxin + Acetyl-CoA + H+ | cytosol | 1.2.7.-, 1.2.7.1 | cdf:CD630_01170 or cdf:CD630_21980 or pdc:CDIF630_02671 or pdc:CDIF630_02670 or pdc:CDIF630_02431 or cdf:CD630_26820 or cdf:CD630_01160 or pfu:PF1771 | -
DIHYDLIPACETRANS-RXN | Acetyl-CoA + Dihydrolipoamide <=> CoA + S-Acetyldihydrolipoamide | cytosol | 2.3.1.12 | cdf:CD630_00380 | -
Acetate--Coa Ligase (Adp-Forming) | ATP + CoA + Acetate <=> ADP + Phosphate + Acetyl-CoA | cytosol | 6.2.1.13 | tgg:A3K92_07265 | -
ATP:alpha-D-glucose 6-phosphotransferase | ALPHA-D-GLUCOSE + ATP <=> 6-O-phosphonato-alpha-D-glucopyranose + ADP + H+ | cytosol | 2.7.1.1, 2.7.1.2 | mfla:GO485_10425 or myl:C3E77_01360 or pnr:AT302_01195 or tit:Thit_0984 or aon:DEH84_11885 or aqt:FN924_15425 or bce:BC0441 or plw:D5F53_09795 or cdf:CD630_24590 | -
Protein-N(pai)-phosphohistidine:sugar N(pai)-phosphotransferase | Protein N-pros-phosphohistidine + ALPHA-D-GLUCOSE <=> Protein histidine + 6-O-phosphonato-alpha-D-glucopyranose | cytosol | 2.7.1.69 | cdf:CD630_31030 or cdc:CD196_2357 or pdc:CDIF630_03341 or cdf:CD630_25100 or vta:B1055 or cdf:CD630_26670 | -
Protein-N(pai)-phosphohistidine:sugar N(pai)-phosphotransferase | Salicin + Protein N-pros-phosphohistidine <=> Salicin-6P + Protein histidine | cytosol | 2.7.1.69 | cdf:CD630_31030 or cdc:CD196_2357 or pdc:CDIF630_03341 | -
Salicin 6-phosphate glucohydrolase | Salicin-6P + H2O <=> Saligenin + beta-D-Glucose 6-phosphate | cytosol | 3.2.1.86 | cdf:CD630_03890 or cdc:CD196_2731 or cdf:CD630_31360 or cdf:CD630_30960 or cdf:CD630_08180 or pdc:CDIF630_03362 or cdf:CD630_30950 or cdf:CD630_31240 or cdf:CD630_31150 | -
Glucokinase | beta-D-Glucose + ATP <=> beta-D-Glucose 6-phosphate + ADP + H+ | cytosol | 2.7.1.1, 2.7.1.2 | mfla:GO485_10425 or myl:C3E77_01360 or pnr:AT302_01195 or tit:Thit_0984 or aon:DEH84_11885 or aqt:FN924_15425 or bce:BC0441 or plw:D5F53_09795 or cdf:CD630_24590 | -
Arbutin 6-phosphate glucohydrolase | Arbutin-6P + H2O <=> Quinol + beta-D-Glucose 6-phosphate | cytosol | 3.2.1.86 | cdf:CD630_03890 or cdc:CD196_2731 or cdf:CD630_31360 or cdf:CD630_30960 or cdf:CD630_08180 or pdc:CDIF630_03362 or cdf:CD630_30950 or cdf:CD630_31240 or cdf:CD630_31150 | -
Glucose-6-Phosphate Isomerase | D-glucose-6-phosphate <=> beta-D-Glucose 6-phosphate | cytosol | 5.1.3.15, 5.3.1.9 | cdf:CD630_32850 | -
Glucose-6-Phosphate Isomerase | beta-D-Glucose 6-phosphate <=> D-fructose-6-phosphate | cytosol | 5.3.1.9 | cdf:CD630_32850 | -
Protein-N(pai)-phosphohistidine:sugar N(pai)-phosphotransferase | Ursin + Protein N-pros-phosphohistidine <=> Arbutin-6P + Protein histidine | cytosol | 2.7.1.69 | cdf:CD630_31030 or cdc:CD196_2357 or pdc:CDIF630_03341 | -
RXN-6182 | 6-O-phosphonato-alpha-D-glucopyranose <=> 6-O-phosphonato-beta-D-fructofuranose | cytosol | 5.3.1.9 | cdf:CD630_32850 | -
6-phosphofructokinase | ATP + 6-O-phosphonato-beta-D-fructofuranose <=> ADP + H+ + 1,6-di-O-phosphonato-beta-D-fructofuranose | cytosol | 2.7.1.11 | cdf:CD630_31100 or cdf:CD630_33950 or pdc:CDIF630_03359 | -
1,6-Diphosphofructose aldolase | 1,6-di-O-phosphonato-beta-D-fructofuranose <=> Glycerone-phosphate + Glyceraldehyde3-phosphate | cytosol | 4.1.2.13 | cdc:CD196_2932 or cdc:CD196_0388 | -
Triosephosphate Isomerase | Glyceraldehyde3-phosphate <=> Glycerone-phosphate | cytosol | 5.3.1.1 | cdf:CD630_31720 | -
3-phosphoglyceraldehyde dehydrogenase | NAD + Phosphate + Glyceraldehyde3-phosphate <=> 1,3-Bisphospho-D-glycerate + NADH + H+ | cytosol | 1.2.1.12, 1.2.1.59 | pdc:CDIF630_01964 or cdf:CD630_31740 | -
3-PGK | ATP + 3-Phosphoglycerate <=> ADP + 1,3-Bisphospho-D-glycerate | cytosol | 2.7.2.3 | dsd:GD606_04755 or cdf:CD630_31730 | -
D-glyceraldehyde 3-phosphate:NADP+ oxidoreductase | H2O + NADP + Glyceraldehyde3-phosphate <=> NADPH + 2 H+ + 3-Phosphoglycerate | cytosol | 1.2.1.9 | cdc:CD196_0524 | -
D-fructose 1,6-diphosphatase | H2O + 1,6-di-O-phosphonato-beta-D-fructofuranose <=> Phosphate + 6-O-phosphonato-beta-D-fructofuranose | cytosol | 3.1.3.11 | cdc:CD196_1051 | -
Enzyme N6-(Dihydrolipoyl)Lysine:Nad+ Oxidoreductase; Dihydrolipoyl Dehydrogenase | Dihydrolipoamide-E + NAD <=> Enzyme N6-(lipoyl)lysine + NADH + H+ | cytosol | 1.8.1.4 | cdc:CD196_0040 or cdc:CD196_0669 | -
ALCOHOL-DEHYDROG-RXN | Ethanol + NAD <=> Acetaldehyde + NADH + H+ | cytosol | 1.1.1.1, 1.1.1.71 | pdc:CDIF630_03291 or pdc:CDIF630_03250 or pfu:PF0075 or toc:Toce_0214 or cdf:CD630_03340 | -
Aldehyde Dehydrogenase, Putative (Aldh) | H2O + NAD + Acetaldehyde <=> NADH + Acetate + 2 H+ | cytosol | 1.2.1.3, 1.2.1.5 | cdc:CD196_2070 | -
Phosphoglucomutase | Glucose-1-phosphate <=> D-glucose-6-phosphate | cytosol | 5.4.2.2, 5.4.2.5 | salx:SALLE_v1c03860 or cdf:CD630_15770 or cdf:CD630_27800 | -
Itp:Oxaloacetate Carboxy-Lyase (Adding Itp; Phosphoenolpyruvate-Forming) | Oxaloacetate + ITP => CO2 + Phosphoenolpyruvate + IDP | cytosol | 4.1.1.32 | tbz:BK011_03200 | -
Gtp:Oxaloacetate Carboxy-Lyase (Adding Gtp;Phosphoenolpyruvate-Forming) | Oxaloacetate + GTP <=> CO2 + GDP + Phosphoenolpyruvate | cytosol | 4.1.1.32 | tbz:BK011_03200 | -
14-3-2-protein | 2-Phospho-D-glycerate <=> H2O + Phosphoenolpyruvate | cytosol | 4.2.1.11 | cdf:CD630_31700 | -
Aldose 1-epimerase | D-Glucose <=> beta-D-Glucose | cytosol | 5.1.3.3 | synp:Syn7502_02178 | -

Genes: cdf:CD630_01170, cdf:CD630_21980, pdc:CDIF630_02671, pdc:CDIF630_02670, pdc:CDIF630_02431, cdf:CD630_26820, cdf:CD630_01160, pfu:PF1771, mfla:GO485_10425, myl:C3E77_01360, pnr:AT302_01195, tit:Thit_0984, aon:DEH84_11885, aqt:FN924_15425, bce:BC0441, plw:D5F53_09795, cdf:CD630_24590, cdf:CD630_03890, cdc:CD196_2731, cdf:CD630_31360, cdf:CD630_30960, cdf:CD630_08180, pdc:CDIF630_03362, cdf:CD630_30950, cdf:CD630_31240, cdf:CD630_31150, cdc:CD196_0040, cdc:CD196_0669, pdc:CDIF630_03291, pdc:CDIF630_03250, pfu:PF0075, toc:Toce_0214, cdf:CD630_03340, cdf:CD630_31030, cdc:CD196_2357, pdc:CDIF630_03341, cdf:CD630_25100, vta:B1055, cdf:CD630_26670, cdf:CD630_00380, cdc:CD196_2070, salx:SALLE_v1c03860, cdf:CD630_15770, cdf:CD630_27800, pdc:CDIF630_01964, cdf:CD630_31740, cdf:CD630_31100, cdf:CD630_33950, pdc:CDIF630_03359, tbz:BK011_03200, cdf:CD630_32850, synp:Syn7502_02178, cdc:CD196_0524, dsd:GD606_04755, cdf:CD630_31730, cdc:CD196_2932, cdc:CD196_0388, tgg:A3K92_07265, cdf:CD630_31700, cdc:CD196_1051, cdf:CD630_31720

Subsystem: Glycolysis / Gluconeogenesis